photosynthesis light reactions in an organism or community that the file does not name
Subsystem of Leptolyngbya_sp.O-77 (paromita98/RECONSTRUCTION-OF-GENOME-SCALE-METABOLIC-MODEL), a genome-scale metabolic model of an organism or community that the file does not name. It holds 7 reactions and 6 genes.

1. Ferredoxin:NADP+ oxidoreductase (rxn05937_c0), EC 1.18.1.2, 1.6.7.1
   H+ + NADP + 2 Reducedferredoxin -> NADPH + 2 Oxidizedferredoxin  (cytosol)
   Genes: NZ_AP017367_1_2258868_2260118

2. Plastoquinol:oxidized-plastocyanin oxidoreductase (rxn11995_c0), EC 7.1.1.6, 1.10.9.1
   Plastoquinol-1 + 2 Oxidized plastocyanin -> 2 H+ + 2 Reduced plastocyanin + Plastoquinone-1  (cytosol)
   Genes: NZ_AP017367_1_3890534_3891073

3. Plastoquinol:oxidized-plastocyanin oxidoreductase (rxn12059_c0), EC 7.1.1.6, 1.10.9.1
   2 Oxidized plastocyanin + Plastoquinol-9 -> 2 H+ + 2 Reduced plastocyanin + Plastoquinone A  (cytosol)
   Genes: NZ_AP017367_1_3890534_3891073

4. photosystem II (rxn37614_c0), EC 1.10.3.9
   2 H2O + 4 H+ + 2 Plastoquinone A + 4 hn -> O2 + 2 plastoquinol A  (cytosol)
   Genes: NZ_AP017367_1_1035177_1036232 or NZ_AP017367_1_2240305_2241378 or NZ_AP017367_1_3157481_3158554 or NZ_AP017367_1_3398848_3399903

5. plastoquinol-plastocyanin reductase (rxn37613_c0), EC 7.1.1.6, 1.10.9.1
   2 Oxidized-Plastocyanins + plastoquinol A -> 4 H+ + Plastoquinone A + 2 Plastocyanin-Reduced  (cytosol)
   Genes: NZ_AP017367_1_3890534_3891073

6. plastoquinol-plastocyanin reductase (rxn20595_c0), EC 7.1.1.6, 1.10.9.1
   2 H+ [cytosol] + 2 Oxidized-Plastocyanins [cytosol] + (all-E)-2,3-dimethyl-5-(3,7,11,15,19,23,27,31,35-nonamethyl-2,6,10,14,18,22,26,30,34-hexatricontanonaenyl)-1,4-benzenediol [cytosol] -> 4 H+ [extracellular space] + (all-E)-2,3-dimethyl-5-(3,7,11,15,19,23,27,31,35-nonamethyl-2,6,10,14,18,22,26,30,34-hexatricontanonaenyl)-2,5-cyclohexadiene-1-4-dione [cytosol] + 2 Plastocyanin-Reduced [cytosol]
   Genes: NZ_AP017367_1_3890534_3891073

7. H2O:plastoquinone reductase (light-dependent) (rxn20632_c0), EC 1.10.3.9
   2 H2O [cytosol] + 4 H+ [cytosol] + 2 (all-E)-2,3-dimethyl-5-(3,7,11,15,19,23,27,31,35-nonamethyl-2,6,10,14,18,22,26,30,34-hexatricontanonaenyl)-2,5-cyclohexadiene-1-4-dione [cytosol] + hn [cytosol] -> O2 [cytosol] + 4 H+ [extracellular space] + 2 (all-E)-2,3-dimethyl-5-(3,7,11,15,19,23,27,31,35-nonamethyl-2,6,10,14,18,22,26,30,34-hexatricontanonaenyl)-1,4-benzenediol [cytosol]
   Genes: NZ_AP017367_1_1035177_1036232 or NZ_AP017367_1_2240305_2241378 or NZ_AP017367_1_3157481_3158554 or NZ_AP017367_1_3398848_3399903

Genes: NZ_AP017367_1_2258868_2260118, NZ_AP017367_1_3890534_3891073, NZ_AP017367_1_1035177_1036232, NZ_AP017367_1_2240305_2241378, NZ_AP017367_1_3157481_3158554, NZ_AP017367_1_3398848_3399903